382_genome (pavan-kumar-s/community_modelling): D-arabinose degradation I
Organism: an organism or community that the file does not name
7 reactions and 9 genes.

- H2O + NAD + Glycolaldehyde <-> 2 H+ + NADH + Glycolate in the cytosol. glycolaldehyde:NAD+ oxidoreductase (EC 1.2.1.21), encoded by NODE_1_16420_17856 or NODE_1_1273578_1275023 or NODE_1_39942_41363 or NODE_1_2304621_2303086 or NODE_1_3634426_3632957 or NODE_1_124058_122715. KEGG R01333; MetaNetX MNXR100060.
- D-Arabinose <-> D-Ribulose in the cytosol. D-arabinose aldose-ketose-isomerase (EC 5.3.1.3), encoded by NODE_1_1415092_1416864. KEGG R01577; MetaNetX MNXR95909.
- L-Fucose <-> L-Fuculose in the cytosol. L-fucose aldose-ketose-isomerase (EC 5.3.1.3), encoded by NODE_1_1415092_1416864. KEGG R03163; MetaNetX MNXR107994.
- ATP + L-Fuculose -> H+ + ADP + L-Fuculose1-phosphate in the cytosol. ATP:L-fuculose 1-phosphotransferase (EC 2.7.1.51), encoded by NODE_1_2675427_2673961. KEGG R03241; MetaNetX MNXR99469.
- L-Fuculose1-phosphate <-> Glycerone-phosphate + L-Lactaldehyde in the cytosol. L-Fuculose-1-phosphate lactaldehyde-lyase (EC 4.1.2.17), encoded by NODE_1_1348792_1349406. KEGG R02262; MetaNetX MNXR99470.
- H2O + NAD + L-Lactaldehyde -> 2 H+ + NADH + L-Lactate in the cytosol. (S)-lactaldehyde:NAD+ oxidoreductase (EC 1.2.1.21), encoded by NODE_1_16420_17856 or NODE_1_1273578_1275023 or NODE_1_39942_41363 or NODE_1_2304621_2303086 or NODE_1_3634426_3632957 or NODE_1_124058_122715. KEGG R01446; MetaNetX MNXR101018.
- D-Arabinose <-> alpha-D-Ribulose in the cytosol. D-arabinose aldose-ketose-isomerase (EC 5.3.1.3), encoded by NODE_1_1415092_1416864.

Genes: NODE_1_16420_17856, NODE_1_1273578_1275023, NODE_1_39942_41363, NODE_1_2304621_2303086, NODE_1_3634426_3632957, NODE_1_124058_122715, NODE_1_1415092_1416864, NODE_1_1348792_1349406, NODE_1_2675427_2673961